One subsystem of Phenylobacterium-zucineum (paromita98/RECONSTRUCTION-OF-GENOME-SCALE-METABOLIC-MODEL), a genome-scale metabolic model of Phenylobacterium zucineum: 4 reactions and 1 gene.

1. 1D-myo-inositol-3-phosphate lyase (isomerizing), EC 5.5.1.4
   D-glucose-6-phosphate <=> Inositol 3-phosphate  (cytosol)
   Genes: NC_011144_1_2343331_2344407
   KEGG R07324; MetaNetX MNXR101575

2. 1D-myo-inositol-3-phosphate lyase (isomerizing), EC 5.5.1.4
   6-O-phosphonato-alpha-D-glucopyranose <=> Inositol 3-phosphate  (cytosol)
   Genes: NC_011144_1_2343331_2344407

3. 1D-myo-inositol-3-phosphate lyase (isomerizing), EC 5.5.1.4
   beta-D-Glucose 6-phosphate <=> Inositol 3-phosphate  (cytosol)
   Genes: NC_011144_1_2343331_2344407

4. myo-Inositol Synthesis, EC 5.5.1.4
   H2O + D-glucose-6-phosphate => Phosphate + L-Inositol  (cytosol)
   Genes: NC_011144_1_2343331_2344407

Subsystem: 1D-myo-inositol hexakisphosphate biosynthesis IV (Dictyostelium)